One subsystem of Prokaryote_Universal (emmamglass/reconstructor), a genome-scale metabolic model of an organism or community that the file does not name: 51 reactions.
The model file names no subsystems; reactions are grouped by the subsystem or pathway that their identifiers have in BiGG, VMH, KEGG or MetaCyc, so a group may be only a fragment of its pathway.

- NAD + 1,3-Propanediol <-> NADH + H+ + 3-Hydroxypropanal in the cytosol. propane-1,3-diol:NAD+ 1-oxidoreductase (EC 1.1.1.202), no gene assigned.
- H2O + Glycerol-3-phosphate -> Phosphate + Glycerol in the cytosol. Sn-Glycerol-3-Phosphate Phosphohydrolase (EC 3.1.3.21), no gene assigned.
- ATP + Glycerol <-> ADP + H+ + Glycerol-3-phosphate in the cytosol. ATP:glycerol 3-phosphotransferase (EC 2.7.1.30), no gene assigned.
- NAD + Glycerol <-> NADH + H+ + Glycerone in the cytosol. Glycerol:Nad+ 2-Oxidoreductase (EC 1.1.1.6), no gene assigned.
- ATP + Glycerone <-> ADP + H+ + Glycerone-phosphate in the cytosol. ATP:glycerone phosphotransferase (EC 2.7.1.29), no gene assigned.
- NADP + Glycerol <-> NADPH + H+ + Glycerone in the cytosol. Glycerol:Nadp+ 2-Oxidoreductase (Glycerone-Forming) (EC 1.1.1.156), no gene assigned.
- NAD + Glycerol <-> NADH + H+ + D-Glyceraldehyde in the cytosol. Glycerol:NAD+ oxidoreductase (EC 1.1.1.-, 1.1.1.1, 1.1.1.21), no gene assigned.
- NADP + Glycerol <-> NADPH + H+ + D-Glyceraldehyde in the cytosol. Glycerol:NADP+ oxidoreductase (EC 1.1.1.2, 1.1.1.21, 1.1.1.372), no gene assigned.
- H2O + NAD + D-Glyceraldehyde -> NADH + 2 H+ + Glycerate in the cytosol. D-Glyceraldehyde:NAD+ oxidoreductase (EC 1.2.1.3), no gene assigned.
- H2O + NAD + D-Glyceraldehyde -> NADH + 2 H+ + Glycerate in the cytosol. Aldehyde dehydrogenase (NAD+) (EC 1.2.1.3), no gene assigned.
- H2O + NAD + D-Glyceraldehyde -> NADH + 2 H+ + Glycerate in the cytosol. D-Glyceraldehyde:Nad+ Oxidoreductase (EC 1.2.1.3), no gene assigned.
- NADP + Glycerol <-> NADPH + H+ + D-Glyceraldehyde in the cytosol. Aldose reductase (EC 1.1.1.2, 1.1.1.21, 1.1.1.372), no gene assigned.
- NAD + Glycerol <-> NADH + H+ + D-Glyceraldehyde in the cytosol. Aldose reductase (EC 1.1.1.-, 1.1.1.1, 1.1.1.21), no gene assigned.
- Glycerol -> H2O + 3-Hydroxypropanal in the cytosol. Glycerol Hydro-Lyase (3-Hydroxypropanal-Forming) (EC 4.2.1.30), no gene assigned.
- H2O + Glyceride <-> Carboxylic acid + H+ + Glycerol in the cytosol. 1-Acylglycerol Acylhydrolase (EC 3.1.1.23, 3.1.1.79), no gene assigned.
- H2O + 1,2-Diacyl-sn-glycerol <-> Carboxylic acid + H+ + Glyceride in the cytosol. 1,2-Diacyl-sn-glycerol acylhydrolase (EC 3.1.1.3, 3.1.1.79), no gene assigned.
- H2O + 1,2-Diacyl-sn-glycerol <-> Carboxylic acid + H+ + Glyceride in the cytosol. Diacylglycerol Acylhydrolase (EC 3.1.1.3, 3.1.1.79), no gene assigned.
- H2O + Glyceride <-> Carboxylic acid + H+ + Glycerol in the cytosol. Monoacylglycerol Acylhydrolase (EC 3.1.1.23, 3.1.1.79), no gene assigned.
- H2O + Glyceride <-> H+ + Glycerol + Fatty acid in the cytosol. 1-Acylglycerol Acylhydrolase, no gene assigned.
- H2O + Triglyceride <-> H+ + Fatty acid + 1,2-Diacyl-sn-glycerol in the cytosol. Triacylglycerol acylhydrolase (EC 3.1.1.3), no gene assigned.
- 2 H+ + Galactosylglycerol + 2 Fatty acid <-> 2 H2O + MGDG in the cytosol. 1,2-Diacyl-3-beta-D-galactosyl-sn-glycerol acylhydrolase (EC 3.1.1.26), no gene assigned.
- UDP-galactose + 1,2-Diacyl-sn-glycerol <-> UDP + MGDG in the cytosol. UDPgalactose:1,2-diacylglycerol 3-beta-D-galactosyltransferase (EC 2.4.1.46), no gene assigned.
- CMP-N-acetylneuraminate + MGDG <-> CMP + H+ + 1,2-Diacyl-3-[3-(alpha-D-N-acetylneuraminyl)-beta-D-galactosyl]-sn- glycerol in the cytosol. Cmp-N-Acetylneuraminate:1,2-Diacyl-3-Beta-D-Galactosyl-Sn-Glycerol N-Acetylneuraminyltransferase (EC 2.4.99.5), no gene assigned.
- UDP-galactose + MGDG <-> UDP + DGDG in the cytosol. rxn06700 (EC 2.4.1.241), no gene assigned.
- 2 MGDG <-> 1,2-Diacyl-sn-glycerol + DGDG in the cytosol. 3-Beta-D-Galactosyl-1,2-Diacylglycerol:Mono-Beta-D-Galactosyldiacyl Glycerol Beta-D-Galactosyltransferase (EC 2.4.1.184), no gene assigned.
- H2O + 1,2-diacyl-sn-glycerol 3-phosphate <-> Phosphate + 1,2-Diacyl-sn-glycerol in the cytosol. 1,2-Diacyl-sn-glycerol 3-phosphate phosphohydrolase (EC 3.1.3.4, 3.1.3.81), no gene assigned.
- ATP + 1,2-Diacyl-sn-glycerol <-> ADP + H+ + 1,2-diacyl-sn-glycerol 3-phosphate in the cytosol. ATP:1,2-diacylglycerol 3-phosphotransferase (EC 2.7.1.107), no gene assigned.
- H2O + 1,2-diacyl-sn-glycerol 3-phosphate <-> Phosphate + 1,2-Diacyl-sn-glycerol in the cytosol. 1,2-Diacyl-Sn-Glycerol 3-Phosphate Phosphohydrolase, no gene assigned.
- ATP + 1,2-Diacyl-sn-glycerol <-> ADP + H+ + 1,2-diacyl-sn-glycerol 3-phosphate in the cytosol. Atp:1,2-Diacylglycerol 3-Phosphotransferase, no gene assigned.
- CoA + Triglyceride <-> Acyl-CoA + 1,2-Diacyl-sn-glycerol in the cytosol. Acyl-Coa:1,2-Diacyl-Sn-Glycerol O-Acyltransferase, no gene assigned.
- CoA + Triglyceride <-> 1,2-Diacyl-sn-glycerol + Acyl-CoA in the cytosol. Acyl-Coa:1,2-Diacyl-Sn-Glycerol O-Acyltransferase (EC 2.3.1.20), no gene assigned.
- UDP-glucose + 1,2-Diacyl-sn-glycerol <-> UDP + Glcbeta1->3acyl2Gro in the cytosol. UDPglucose:1,2-diacylglycerol 3-D-glucosyltransferase (EC 2.4.1.157, 2.4.1.336), no gene assigned.
- UDP-glucose + Glcbeta1->3acyl2Gro <-> UDP + Diglucosyl-diacylglycerol in the cytosol. Diglucosyl diacylglycerol synthase (EC 2.4.1.-, 2.4.1.315), no gene assigned.
- Phosphatidylglycerol + Diglucosyl-diacylglycerol <-> 1,2-Diacyl-sn-glycerol + Glycerophosphoglycoglycerolipid in the cytosol. Phosphatidylglycerol:Membrane-Derived-Oligosaccharide-D-Glucose Glycerophosphotransferase (EC 2.7.8.20), no gene assigned.
- Glyceride + Acyl-CoA <-> CoA + 1,2-Diacyl-sn-glycerol in the cytosol. Acyl-CoA:2-acylglycerol O-acyltransferase (EC 2.3.1.22), no gene assigned.
- 1,2-Diacyl-sn-glycerol + Phospholipid <-> Triglyceride + Lysophospholipid in the cytosol. Phospholipid:1,2-diacyl-sn-glycerol O-acyltransferase (EC 2.3.1.158), no gene assigned.
- Phospholipid + 1,2-Diacyl-sn-glycerol <-> Triglyceride + Lysophospholipid in the cytosol. Phospholipid:1,2-Diacyl-Sn-Glycerol O-Acyltransferase, no gene assigned.
- UDP-6-sulfoquinovose + 1,2-Diacyl-sn-glycerol <-> UDP + SQDG in the cytosol. UDP-sulfoquinovose:diacylglycerol alpha-D-sulfoquinovosyltransferase (EC 2.4.1.-), no gene assigned.
- UDP-6-sulfoquinovose + 1,2-Diacyl-sn-glycerol <-> UDP + SQDG in the cytosol. UDP-sulfoquinovose:DAG sulfoquinovosyltransferase (sulfolipid synthase) (SQD2) (EC 2.4.1.-), no gene assigned.
- UDP-6-sulfoquinovose + 1,2-Diacyl-sn-glycerol <-> UDP + SQDG in the cytosol. Udp-Sulfoquinovose:Diacylglycerol Alpha-D-Sulfoquinovosyltransferase, no gene assigned.
- UDP-glucose + 1,2-Diacyl-sn-glycerol <-> UDP + Glcbeta1->3acyl2Gro in the cytosol. Udpglucose:1,2-Diacylglycerol 3-D-Glucosyltransferase, no gene assigned.
- Glyceride + Acyl-CoA <-> CoA + 1,2-Diacyl-sn-glycerol in the cytosol. Acyl-Coa:2-Acylglycerol O-Acyltransferase, no gene assigned.
- H2O + 1,2-Diacyl-sn-glycerol <-> H+ + Glyceride + Fatty acid in the cytosol. 1,2-Diacyl-Sn-Glycerol Acylhydrolase, no gene assigned.
- UDP-galactose + 1,2-Diacyl-sn-glycerol <-> UDP + MGDG in the cytosol. UDP-alpha-D-galactose:1,2-diacyl-sn-glycerol 3-beta-D-galactosyltransferase, no gene assigned.
- 2 MGDG <-> Galbeta1->3acyl1Gro + acyl1->6Galbeta1->3acyl2Gro in the cytosol. 3-Beta-D-Galactosyl-1,2-Diacylglycerol:Mono-Beta-D-Galactosylglycerol Acyltransferase (EC 2.3.1.134), no gene assigned.
- H2O + DGDG <-> Galactose + MGDG in the cytosol. Digalactosyl-diacylglycerol galactohydrolase (EC 3.2.1.22), no gene assigned.
- H2O + 2,3-Di-O-acyl-1-O-(6-O-alpha-D-galactosyl-beta-D-galactosyl)-D- glycerol <-> Galactose + MGDG in the cytosol. Digalactosyl-Diacylglycerol Galactohydrolase, no gene assigned.
- H2O + 2,3-Di-O-acyl-1-O-(6-O-alpha-D-galactosyl-beta-D-galactosyl)-D- glycerol <-> beta D-Galactose + MGDG in the cytosol. Digalactosyl-diacylglycerol galactohydrolase (EC 3.2.1.22), no gene assigned.
- H2O + 2,3-Di-O-acyl-1-O-(6-O-alpha-D-galactosyl-beta-D-galactosyl)-D- glycerol <-> alpha-D-Galactose + MGDG in the cytosol. Digalactosyl-diacylglycerol galactohydrolase (EC 3.2.1.22), no gene assigned.
- UDP-galactose + MGDG <-> UDP + 2,3-Di-O-acyl-1-O-(6-O-alpha-D-galactosyl-beta-D-galactosyl)-D- glycerol in the cytosol. UDP-alpha-D-galactose:1,2-diacyl-3-beta-D-galactosyl-sn-glycerol 6-alpha-D-galactosyltransferase, no gene assigned.
- 2 MGDG <-> 2,3-Di-O-acyl-1-O-(6-O-alpha-D-galactosyl-beta-D-galactosyl)-D- glycerol + 1,2-Diacyl-sn-glycerol in the cytosol. 3-Beta-D-Galactosyl-1,2-Diacylglycerol:Mono-Beta-D-Galactosyldiacyl Glycerol Beta-D-Galactosyltransferase, no gene assigned.

Subsystem: Glycerolipid metabolism